One subsystem of nh1_transposed_filled_constrained (YahyaFarooqi/AntiGEM), a genome-scale metabolic model of Bacillus subtilis subsp. subtilis str. 168: 5 reactions and 4 genes.
The model file names no subsystems; reactions are grouped by the subsystem or pathway that their identifiers have in BiGG, VMH, KEGG or MetaCyc, so a group may be only a fragment of its pathway.

- S-Adenosyl-L-methionine + Cytosine <-> 5-Methylcytosine + S-Adenosyl-L-homocysteine + H+ in the cytosol. Cytosine 5 methyltransferase (EC 2.1.1.37), encoded by mtbP. MetaNetX MNXR97062.
- L-Homoserine + Succinyl-CoA <-> CoA + O-Succinyl-L-homoserine in the cytosol. Homoserine O-succinyltransferase (EC 2.3.1.46), encoded by metAA. Rhea 22010, 22011; KEGG R01777; MetaNetX MNXR100741.
- Hydrogen sulfide + O-Succinyl-L-homoserine -> L-Homocysteine + Succinate in the cytosol. O succinylhomoserine lyase  H2S (EC 2.5.1.48, 2.5.1.-), encoded by metI. Rhea 27826, 27827; KEGG R01288; MetaNetX MNXR104382.
- 5-Methyltetrahydrofolate + L-Homocysteine -> H+ + L-Methionine + 5,6,7,8-Tetrahydrofolate in the cytosol. Methionine synthase (EC 2.1.1.13), encoded by metE. Rhea 11173, 11175; KEGG R00946; MetaNetX MNXR101481.
- H2O + O-Succinyl-L-homoserine -> 2-Oxobutanoate + H+ + Ammonium + Succinate in the cytosol. O succinylhomoserine lyase  elimination   reversible (EC 4.2.99.9, 2.5.1.48), encoded by metI. KEGG R00999; MetaNetX MNXR104384.

Subsystem: Methionine Metabolism